Pathway: Cyanoamino acid metabolism - Prochlorococcus sp. MIT 0801
KEGG pathway prm00460
Organism: Prochlorococcus sp. MIT 0801 (Prokaryotes > Bacteria > Cyanobacteriota > Prochlorococcus)
Derived from the reference map by orthology, which does not show that the pathway is active here.
Class: Metabolism > Metabolism of other amino acids

Reactions:
* L-Asparagine => L-Aspartate. L-Asparagine + H2O <=> L-Aspartate + Ammonia (R00485, EC 3.5.1.1). Catalysed by L-asparaginase: EW15_0905.
* Dhurrin => (S)-4-Hydroxymandelonitrile. Dhurrin + H2O <=> (S)-4-Hydroxymandelonitrile + beta-D-Glucose (R10035, EC 3.2.1.21). Catalysed by beta-glucosidase: EW15_0201.
* Glycine <=> L-Serine. 5,10-Methylenetetrahydrofolate + Glycine + H2O <=> Tetrahydrofolate + L-Serine (R00945, EC 2.1.2.1). Catalysed by glycine hydroxymethyltransferase: EW15_0351.
* Prunasin => Mandelonitrile. Prunasin + H2O <=> Mandelonitrile + D-Glucose (R02558, EC 3.2.1.21). Catalysed by beta-glucosidase: EW15_0201.
* Amygdalin => Prunasin. Prunasin + D-Glucose <=> Amygdalin + H2O (R02985, EC 3.2.1.21). Catalysed by beta-glucosidase: EW15_0201.
* Lotaustralin => (2R)-2-Hydroxy-2-methylbutanenitrile. Lotaustralin + H2O <=> (2R)-2-Hydroxy-2-methylbutanenitrile + beta-D-Glucose (R10039, EC 3.2.1.21). Catalysed by beta-glucosidase: EW15_0201.
* Linamarin => Acetone cyanohydrin. Linamarin + H2O <=> Acetone cyanohydrin + beta-D-Glucose (R10040, EC 3.2.1.21). Catalysed by beta-glucosidase: EW15_0201.
